Transport in an organism or community that the file does not name
Subsystem of iNpar (maureencarey/paradigm), a genome-scale metabolic model of an organism or community that the file does not name. It holds 47 reactions.
The model file names no subsystems; reactions are grouped by the subsystem or pathway that their identifiers have in BiGG, VMH, KEGG or MetaCyc, so a group may be only a fragment of its pathway.

1. L-carnitine transport via ABC system (CRNabc)
   ATP [cytoplasm] + L-Carnitine [extracellular] + H2O [cytoplasm] -> ADP [cytoplasm] + L-Carnitine [cytoplasm] + H+ [cytoplasm] + Phosphate [cytoplasm]

2. Crotonobetaine transport in via ABC system (CTBTabc)
   ATP [cytoplasm] + Crotonobetaine [extracellular] + H2O [cytoplasm] -> ADP [cytoplasm] + Crotonobetaine [cytoplasm] + H+ [cytoplasm] + Phosphate [cytoplasm]

3. Proline betaine transport in via ABC system (PROLBabc), EC 3.6.3.32
   ATP [cytoplasm] + H2O [cytoplasm] + Proline betaine [extracellular] -> ADP [cytoplasm] + H+ [cytoplasm] + Phosphate [cytoplasm] + Proline betaine [cytoplasm]

4. Phosphate transport via ABC system (PIabc), EC 3.6.3.27
   ATP [cytoplasm] + H2O [cytoplasm] + Phosphate [extracellular] -> ADP [cytoplasm] + H+ [cytoplasm] + 2 Phosphate [cytoplasm]

5. Spermidine transport via ABC system (SPMDabc), EC 3.6.3.31
   ATP [cytoplasm] + H2O [cytoplasm] + Spermidine [extracellular] -> ADP [cytoplasm] + H+ [cytoplasm] + Phosphate [cytoplasm] + Spermidine [cytoplasm]

6. Putrescine transport via ABC system (PTRCabc), EC 3.6.3.31
   ATP [cytoplasm] + H2O [cytoplasm] + Putrescine [extracellular] -> ADP [cytoplasm] + H+ [cytoplasm] + Phosphate [cytoplasm] + Putrescine [cytoplasm]

7. Na+/K+ Exchanging ATPase (NaKt_1), EC 3.6.3.9
   ATP [cytoplasm] + H2O [cytoplasm] + Potassium [extracellular] + Sodium [cytoplasm] -> ADP [cytoplasm] + H+ [cytoplasm] + Potassium [cytoplasm] + Sodium [extracellular] + Phosphate [cytoplasm]

8. Inositol transport in via ABC transport (INSTabc)
   ATP [cytoplasm] + H2O [cytoplasm] + Myo-Inositol [extracellular] -> ADP [cytoplasm] + H+ [cytoplasm] + Myo-Inositol [cytoplasm] + Phosphate [cytoplasm]

9. Arsenobetaine transport in via ABC system (ARSENBabc)
   ARSENOBETAINE C5H11AsO2 [extracellular] + ATP [cytoplasm] + H2O [cytoplasm] -> ADP [cytoplasm] + ARSENOBETAINE C5H11AsO2 [cytoplasm] + H+ [cytoplasm] + Phosphate [cytoplasm]

10. Calcium efflux  via ABC system (CA2abc1), EC 3.6.3.8
   ATP [cytoplasm] + Calcium [cytoplasm] + H2O [cytoplasm] -> ADP [cytoplasm] + Calcium [extracellular] + H+ [cytoplasm] + Phosphate [cytoplasm]

11. Gamma butyrobetaine transport in via ABC system (GBBTNabc)
   ATP [cytoplasm] + Gamma-butyrobetaine [extracellular] + H2O [cytoplasm] -> ADP [cytoplasm] + Gamma-butyrobetaine [cytoplasm] + H+ [cytoplasm] + Phosphate [cytoplasm]

12. Choline transport via ABC system (CHLabc)
   ATP [cytoplasm] + Choline [extracellular] + H2O [cytoplasm] -> ADP [cytoplasm] + Choline [cytoplasm] + H+ [cytoplasm] + Phosphate [cytoplasm]

13. Zinc transport via ABC system (ZNabc), EC 3.6.3.5
   ATP [cytoplasm] + H2O [cytoplasm] + Zinc [extracellular] -> ADP [cytoplasm] + H+ [cytoplasm] + Phosphate [cytoplasm] + Zinc [cytoplasm]

14. Iron  III  dicitrate transport via ABC system (FEDCabc)
   ATP [cytoplasm] + 2 Citrate [extracellular] + Iron (Fe3+) [extracellular] + H2O [cytoplasm] -> ADP [cytoplasm] + 2 Citrate [cytoplasm] + Iron (Fe3+) [cytoplasm] + H+ [cytoplasm] + Phosphate [cytoplasm]

15. Ecotine transport in via ABC system (ECTOINEabc)
   ATP [cytoplasm] + Ectoine [extracellular] + H2O [cytoplasm] -> ADP [cytoplasm] + Ectoine [cytoplasm] + H+ [cytoplasm] + Phosphate [cytoplasm]

16. Iron (II) transport via ABC system (FE2abc)
   ATP [cytoplasm] + Fe2+ [extracellular] + H2O [cytoplasm] -> ADP [cytoplasm] + Fe2+ [cytoplasm] + H+ [cytoplasm] + Phosphate [cytoplasm]

17. Glycine betaine transport via ABC system (GLYBabc)
   ATP [cytoplasm] + Glycine betaine [extracellular] + H2O [cytoplasm] -> ADP [cytoplasm] + Glycine betaine [cytoplasm] + H+ [cytoplasm] + Phosphate [cytoplasm]

18. Magnesium transport via ABC system (MG2abc), EC 3.6.3.2
   ATP [cytoplasm] + H2O [cytoplasm] + Magnesium [extracellular] -> ADP [cytoplasm] + H+ [cytoplasm] + Magnesium [cytoplasm] + Phosphate [cytoplasm]

19. Manganese transport via ABC system (MNabc), EC 3.6.3.35
   ATP [cytoplasm] + H2O [cytoplasm] + Manganese [extracellular] -> ADP [cytoplasm] + H+ [cytoplasm] + Manganese [cytoplasm] + Phosphate [cytoplasm]

20. H+-exporting ATPase (ATPS1), EC 3.6.3.6
   ATP [cytoplasm] + H2O [cytoplasm] + H+ [cytoplasm] -> ADP [cytoplasm] + 2 H+ [extracellular] + Phosphate [cytoplasm]

21. Cadmium transport out via ABC system (CD2abc1), EC 3.6.3.3, 3.6.3.46
   ATP [cytoplasm] + Cadmium [cytoplasm] + H2O [cytoplasm] -> ADP [cytoplasm] + Cadmium [extracellular] + H+ [cytoplasm] + Phosphate [cytoplasm]

22. Choline sulfate transport in via ABC system (CHOLSabc_1)
   ATP [cytoplasm] + Choline sulfate [extracellular] + H2O [cytoplasm] -> ADP [cytoplasm] + Choline sulfate [cytoplasm] + H+ [cytoplasm] + Phosphate [cytoplasm]

23. L-glutamine transport via ABC system (GLNabc), EC 3.6.3.21
   ATP [cytoplasm] + L-Glutamine [extracellular] + H2O [cytoplasm] -> ADP [cytoplasm] + L-Glutamine [cytoplasm] + H+ [cytoplasm] + Phosphate [cytoplasm]

24. Sulfate transport via ABC system (SULabc), EC 3.6.3.25
   ATP [cytoplasm] + H2O [cytoplasm] + Sulfate [extracellular] -> ADP [cytoplasm] + H+ [cytoplasm] + Phosphate [cytoplasm] + Sulfate [cytoplasm]

25. L-leucine transport via ABC system (LEUabc)
   ATP [cytoplasm] + H2O [cytoplasm] + L-Leucine [extracellular] -> ADP [cytoplasm] + H+ [cytoplasm] + L-Leucine [cytoplasm] + Phosphate [cytoplasm]

26. L aspartate reversible transport via proton symport (ASPt2r)
   L-Aspartate [extracellular] + H+ [extracellular] -> L-Aspartate [cytoplasm] + H+ [cytoplasm]

27. L glutamate transport via proton symport  reversible (GLUt2r)
   L-Glutamate [extracellular] + H+ [extracellular] -> L-Glutamate [cytoplasm] + H+ [cytoplasm]

28. Thiosulfate transport via ABC system (TSULabc), EC 3.6.3.25
   ATP [cytoplasm] + H2O [cytoplasm] + Thiosulfate [extracellular] -> ADP [cytoplasm] + H+ [cytoplasm] + Phosphate [cytoplasm] + Thiosulfate [cytoplasm]

29. Pyrophosphate energized proton pump (PPA_1), EC 3.6.1.1
   H2O [cytoplasm] + Diphosphate [cytoplasm] -> H+ [extracellular] + 2 Phosphate [cytoplasm]

30. Potassium ABC transporter (Kabc), EC 3.6.3.12, 3.6.3.10
   ATP [cytoplasm] + H2O [cytoplasm] + Potassium [extracellular] -> ADP [cytoplasm] + H+ [cytoplasm] + Potassium [cytoplasm] + Phosphate [cytoplasm]

31. Molybdate transport via ABC system (MOBDabc), EC 3.6.3.29
   ATP [cytoplasm] + H2O [cytoplasm] + Molybdate [extracellular] -> ADP [cytoplasm] + H+ [cytoplasm] + Molybdate [cytoplasm] + Phosphate [cytoplasm]

32. L-isoleucine transport via ABC system (ILEabc)
   ATP [cytoplasm] + H2O [cytoplasm] + L-Isoleucine [extracellular] -> ADP [cytoplasm] + H+ [cytoplasm] + L-Isoleucine [cytoplasm] + Phosphate [cytoplasm]

33. ATP synthase three protons for one ATP (ATPS3r)
   ADP [cytoplasm] + 3 H+ [extracellular] + Phosphate [cytoplasm] -> ATP [cytoplasm] + H2O [cytoplasm] + 2 H+ [cytoplasm]

34. Manganese transport in via proton symport (MNt2)
   H+ [extracellular] + Manganese [extracellular] -> H+ [cytoplasm] + Manganese [cytoplasm]

35. Nickel transport via ABC system (NIabc), EC 3.6.3.24
   ATP [cytoplasm] + H2O [cytoplasm] + Nickel [extracellular] -> ADP [cytoplasm] + H+ [cytoplasm] + Nickel [cytoplasm] + Phosphate [cytoplasm]

36. Iron (III) transport via ABC system (FE3abc), EC 3.6.3.30
   ATP [cytoplasm] + Iron (Fe3+) [extracellular] + H2O [cytoplasm] -> ADP [cytoplasm] + Iron (Fe3+) [cytoplasm] + H+ [cytoplasm] + Phosphate [cytoplasm]

37. L-valine transport via ABC system (VALabc)
   ATP [cytoplasm] + H2O [cytoplasm] + L-Valine [extracellular] -> ADP [cytoplasm] + H+ [cytoplasm] + Phosphate [cytoplasm] + L-Valine [cytoplasm]

38. Sn-Glycerol 3-phosphate transport via ABC system (GLYC3Pabc), EC 3.6.3.20
   ATP [cytoplasm] + Glycerol 3-phosphate [extracellular] + H2O [cytoplasm] -> ADP [cytoplasm] + Glycerol 3-phosphate [cytoplasm] + H+ [cytoplasm] + Phosphate [cytoplasm]

39. L-histidine transport via ABC system (HISabc), EC 3.6.3.21
   ATP [cytoplasm] + H2O [cytoplasm] + L-Histidine [extracellular] -> ADP [cytoplasm] + H+ [cytoplasm] + L-Histidine [cytoplasm] + Phosphate [cytoplasm]

40. Glucosylglycerol ABC transporter (periplasm) (GLCGLYCabcpp_sync)
   ATP [cytoplasm] + 2-(beta-D-Glucosyl)-sn-glycerol [extracellular] + H2O [cytoplasm] -> ADP [cytoplasm] + 2-(beta-D-Glucosyl)-sn-glycerol [cytoplasm] + H+ [cytoplasm] + Phosphate [cytoplasm]

41. Protein_t
   protein [cytoplasm] -> protein [extracellular]

42. g3ps_t
   Glycerophosphoserine [extracellular] <-> Glycerophosphoserine [cytoplasm]

43. Glucan transport via ATP transporter (GLUCAN2abc)
   ATP [cytoplasm] + Beta-1,3/1,4-glucan (Barley, n=6, Glc beta1->3,4 Glc) [extracellular] + H2O [cytoplasm] -> ADP [cytoplasm] + Beta-1,3/1,4-glucan (Barley, n=6, Glc beta1->3,4 Glc) [cytoplasm] + H+ [cytoplasm] + Phosphate [cytoplasm]

44. Acetoin transport via ABC system (ACTNabc)
   R Acetoin [extracellular] + ATP [cytoplasm] + H2O [cytoplasm] -> R Acetoin [cytoplasm] + ADP [cytoplasm] + H+ [cytoplasm] + Phosphate [cytoplasm]

45. Acetoin efflux  via ABC system (ACTNabc1)
   R Acetoin [cytoplasm] + ATP [cytoplasm] + H2O [cytoplasm] -> R Acetoin [extracellular] + ADP [cytoplasm] + H+ [cytoplasm] + Phosphate [cytoplasm]

46. Copper export via ATPase (Cut1), EC 3.6.3.4
   ATP [cytoplasm] + Copper [cytoplasm] + H2O [cytoplasm] -> ADP [cytoplasm] + Copper [extracellular] + H+ [cytoplasm] + Phosphate [cytoplasm]

47. Copper transport via ABC system (Cuabc), EC 3.6.3.4
   ATP [cytoplasm] + Copper [extracellular] + H2O [cytoplasm] -> ADP [cytoplasm] + Copper [cytoplasm] + H+ [cytoplasm] + Phosphate [cytoplasm]